Exchange and demand reactions in Klebsiella pneumoniae subsp. pneumoniae MGH 78578
Subsystem of KpSC_pan-metabolic_model_v1 (kelwyres/KpSC-pan-metabolic-model), a genome-scale metabolic model of Klebsiella pneumoniae subsp. pneumoniae MGH 78578. It holds 304 reactions.

Boundary reactions, extracellular space, leaves the system: (S)-Propane-1,2-diol; 1,3-Propanediol; 1,4-alpha-D-glucan; 1,5-Diaminopentane; 2',3'-Cyclic AMP; 2',3'-Cyclic CMP; 2',3'-Cyclic GMP; 2',3'-Cyclic UMP; 2,3-diaminopropionate; Meso-2,6-Diaminoheptanedioate; 2-Dehydro-3-deoxy-D-gluconate; 3,4-Dihydroxyphenylacetaldehyde; 3 AMP; 3 CMP; Guanosine 3 phosphate; 3-hydroxycinnamic acid; 3-(3-hydroxy-phenyl)propionate; 3 UMP; 4-Aminobutanoate; 4-Hydroxyphenylacetaldehyde; 4-Hydroxyphenylacetate; 5-Dehydro-D-gluconate; L-alanine-D-glutamate-meso-2,6-diaminoheptanedioate; L-alanine-D-glutamate-meso-2,6-diaminoheptanedioate-D-alanine; D-Arabitol; Acetate; Acetaldehyde; N-Acetyl-D-galactosamine; N-Acetyl-D-galactosamine 1-phosphate; N-Acetyl-D-glucosamine; N-Acetyl-D-glucosamine 1-phosphate; N-Acetyl-D-mannosamine; N-Acetylmuramate; 4-Amino-4-deoxy-L-arabinose modified core oligosaccharide lipid A; O-Acetyl-L-serine; Adenine; Adenosine; Adenosylcobalamin; Silver; Agmatine; 2-Oxoglutarate; Beta-Alanine; D-Alanine; L-Alanine; D-Alanyl-D-alanine; D-Allose; AMP; N-Acetyl-D-glucosamine(anhydrous)N-Acetylmuramic acid; L-Arabinose; L-Arginine; L-Ascorbate; L-Asparagine; Arsenite; L-Aspartate; R R 2 3 Butanediol; Butyrate (n-C4:0); Butanesulfonate; Benzoate; Cobinamide; Cadmium; Cellobiose; Cys Gly; Choline; Citrate; CMP; Core oligosaccharide lipid A; L-Carnitine; Cytosine; Cu+; Hydrogen cyanide; Cyanate; D-Cysteine; L-Cysteine; Cytidine; Deoxyadenosine; DAMP; Decanoate (n-C10:0); DCMP; Deoxycytidine; Dodecanoate (n-C12:0); DGMP; Deoxyguanosine; Dihydroxyacetone; Diacetyl; DIMP C10H12N4O7P; Deoxyinosine; Dimethyl sulfide; Dimethyl sulfoxide; Dopamine; DTMP; DUMP; Deoxyuridine; Ethanolamine; Ethanesulfonate; Ethanol; D-Fructose 6-phosphate; Formaldehyde; Ferric 2,3-dihydroxybenzoylserine; Fe(III)hydroxamate; Ferrichrome; Fe-enterobactin; Generic ferrioxamine-Fe-III; Formate; D-Fructose; Fructoselysine; D-Fructuronate; L-Fucose; Fumarate; D-Glucose 1-phosphate; Sn-Glycero-3-phosphocholine; Sn-Glycero-3-phosphoethanolamine; Glycerophosphoglycerol; Sn-Glycero-3-phospho-1-inositol; Glycerophosphoserine; D-Glucose 6-phosphate; D-Galactose; Beta D-Galactose; Alpha-D-Galactose 1-phosphate; D-Galactarate; D-Galactonate; L-Galactonate; Galactitol; D-Galacturonate; D-Glucosamine; D-Glucosamine 6-phosphate; GDP; D-Gluconate; D-Glucarate; D-Glucuronate; D-Glucuronate 1-phosphate; L-Glutamine; L-Glutamate; Glycine; D-Glyceraldehyde; Glycine betaine; Glycerol; (R)-Glycerate; Glycerol 2-phosphate; Glycerol 3-phosphate; Glycolate; GMP; Guanosine; Oxidized glutathione; Reduced glutathione; GTP; Guanine; Hydrogen; Hydrogen peroxide; Hydrogen sulfide; Hepta-acylated core oligosaccharide lipid A (E. coli).
Boundary reactions, extracellular space, leaves the system: Hepta-acylated KDO(2)-lipid (A); Hexadecanoate (n-C16:0); Hexadecenoate (n-C16:1); Mercury charged 2; L-Histidine; L-Homoserine; Hexanoate (n-C6:0); Hypoxanthine; L-Idonate; L-Isoleucine; IMP; Indole; Myo-Inositol; Inosine; Isethionic acid; KDO(2)-lipid IV(A); D-Lactate; L-Lactate; Lactose; L-Leucine; KDO(2)-lipid (A); Cold adapted KDO(2)-lipid (A); L-Lysine; L-Lyxose; D-Malate; L-Malate; Maltose; Maltohexaose; Maltopentaose; Maltotriose; Maltotetraose; D-Mannose; D-Mannose 6-phosphate; 2(alpha-D-Mannosyl)-D-glycerate; Melibiose; D-Methionine; L-Methionine; L-methionine-R-sulfoxide; L-Methionine Sulfoxide; S-Methyl-L-methionine; D-Mannitol; Methanesulfonate; Nitrous oxide; Nicotinate; NMN; Nitric oxide; Nitrite; Nitrate; Superoxide anion; Octadecanoate (n-C18:0); Octadecenoate (n-C18:1); Octanoate (n-C8:0); Ornithine; Orotate; Phenylacetaldehyde; Phenethylamine; L-Phenylalanine; Protoheme; (R)-Pantothenate; Propionate (n-C3:0); Propanal; Phenylpropanoate; Phosphonate; L-Proline; L-Prolinylglycine; Psicoselysine; O-Phospho-L-serine; Putrescine; Pyruvate; Alpha-D-Ribose 5-phosphate; Ribitol; D-Ribose; L-Rhamnose; D-Sorbitol; D-Serine; L-Serine; Shikimate; Sulfur dioxide; Sulfite; Spermidine; Succinate; Sucrose; Sulfoacetate; L-tartrate; Taurine; Thiocyanate; Thiamin; L-Threonine; L-Threonine O-3-phosphate; Thymine; Thymidine; Trimethylamine; Trimethylamine N-oxide; Trehalose; L-Tryptophan; Thiosulfate; Tetradecanoate (n-C14:0); Tetradecenoate (n-C14:1); Tyramine; L-Tyrosine; Phosphotyrosine; UDP-N-acetyl-D-glucosamine; UDP-N-acetyl-D-galactosamine; UDPglucose; UDPgalactose; UDP-D-glucuronate; UMP; Uracil; Urea; Uridine; L-Valine; Xanthine; Xanthosine 5'-phosphate; Xanthosine; D-Xylose; L-Xylulose; Gly pro L; N-Acetylneuraminate; Tricarballylate; L alanylglycine; D-tagatose; Raffinose; L-sorbose; Arbutin; Palatinose; Turanose; 2-Oxobutanoate; Acetoacetate; D-Aspartate; Glyoxylate.
Boundary reactions, extracellular space, both ways: Calcium; Cob(I)alamin; Chloride; CO2; Co2+; Copper; Fe2+; Iron (Fe3+); D-Glucose; H+; H2O; Potassium; Magnesium; Manganese; Molybdate; Sodium; Ammonium; Nickel; O2; Phosphate; Sulfate; Tungstate; Zinc.
Boundary reactions, cytosol, leaves the system: Hydroquinone.